Styrene degradation in Schizosaccharomyces pombe (strain 972 / ATCC 24843)
Subsystem of Path2Models BMID000000140858, a genome-scale metabolic model of Schizosaccharomyces pombe (strain 972 / ATCC 24843). It holds 2 reactions and 2 genes.
The model assigns no subsystems; reactions are grouped by the KEGG pathway of their KEGG reaction, so a group may be only a fragment of its pathway. Arrows are two-way because the pipeline did not curate directions.

1. Phenylacetaldehyde:NAD+ oxidoreductase, EC 1.2.1.39, 1.2.1.5
   H2O + phenylacetaldehyde + NAD(+) <-> 2 H(+) + NADH(2-) + phenylacetate  (intracellular)
   Genes: atd2

2. 2-phenylacetamide amidohydrolase, EC 3.5.1.4
   H(+) + H2O + 2-phenylacetamide <-> H(+) + NH4(+) + phenylacetate  (intracellular)
   Genes: fah1